Organism: Arabidopsis thaliana
EC: 2.7.8.5

Reactions catalysed:
Glycerol 3-phosphate + a CDP-diacylglycerol  => an L-1-phosphatidylglycerol-phosphate  + Cytidine monophosphate
CDP-DG1(00:0/00:0) + Glycerol 3-phosphate => PGP(16:0/16:0) + Cytidine monophosphate
CDP-DG(16:0/16:0) + Glycerol 3-phosphate => PGP(16:0/16:0) + Cytidine monophosphate
CDP-DG(16:0/18:0) + Glycerol 3-phosphate => PGP(16:0/18:0) + Cytidine monophosphate
CDP-DG(16:0/18:1(9Z)) + Glycerol 3-phosphate => PGP(16:0/18:1(9Z)) + Cytidine monophosphate
CDP-DG(16:0/18:1(11Z)) + Glycerol 3-phosphate => PGP(16:0/18:1(11Z)) + Cytidine monophosphate
CDP-DG(16:0/18:2(9Z,12Z)) + Glycerol 3-phosphate => PGP(16:0/18:2(9Z,12Z)) + Cytidine monophosphate
CDP-DG(16:0/18:3(6Z,9Z,12Z)) + Glycerol 3-phosphate => PGP(16:0/18:3(6Z,9Z,12Z)) + Cytidine monophosphate
CDP-DG(16:0/18:3(9Z,12Z,15Z)) + Glycerol 3-phosphate => PGP(16:0/18:3(9Z,12Z,15Z)) + Cytidine monophosphate
CDP-DG(16:0/20:0) + Glycerol 3-phosphate => PGP(16:0/20:0) + Cytidine monophosphate
CDP-DG(16:0/20:1(11Z)) + Glycerol 3-phosphate => PGP(16:0/20:1(11Z)) + Cytidine monophosphate
CDP-DG(16:0/20:1(13Z)) + Glycerol 3-phosphate => PGP(16:0/20:1(13Z)) + Cytidine monophosphate
CDP-DG(16:0/22:0) + Glycerol 3-phosphate => PGP(16:0/22:0) + Cytidine monophosphate
CDP-DG(16:0/22:1(13Z)) + Glycerol 3-phosphate => PGP(16:0/22:1(13Z)) + Cytidine monophosphate
CDP-DG(18:0/18:0) + Glycerol 3-phosphate => PGP(18:0/18:0) + Cytidine monophosphate
CDP-DG(18:0/18:1(9Z)) + Glycerol 3-phosphate => PGP(18:0/18:1(9Z)) + Cytidine monophosphate
CDP-DG(18:0/18:1(11Z)) + Glycerol 3-phosphate => PGP(18:0/18:1(11Z)) + Cytidine monophosphate
CDP-DG(18:0/18:2(9Z,12Z)) + Glycerol 3-phosphate => PGP(18:0/18:2(9Z,12Z)) + Cytidine monophosphate
CDP-DG(18:0/18:3(6Z,9Z,12Z)) + Glycerol 3-phosphate => PGP(18:0/18:3(6Z,9Z,12Z)) + Cytidine monophosphate
CDP-DG(18:0/18:3(9Z,12Z,15Z)) + Glycerol 3-phosphate => PGP(18:0/18:3(9Z,12Z,15Z)) + Cytidine monophosphate
CDP-DG(18:0/20:0) + Glycerol 3-phosphate => PGP(18:0/20:0) + Cytidine monophosphate
CDP-DG(18:0/20:1(11Z)) + Glycerol 3-phosphate => PGP(18:0/20:1(11Z)) + Cytidine monophosphate
CDP-DG(18:0/20:1(13Z)) + Glycerol 3-phosphate => PGP(18:0/20:1(13Z)) + Cytidine monophosphate
CDP-DG(18:0/22:0) + Glycerol 3-phosphate => PGP(18:0/22:0) + Cytidine monophosphate
CDP-DG(18:0/22:1(13Z)) + Glycerol 3-phosphate => PGP(18:0/22:1(13Z)) + Cytidine monophosphate
CDP-DG(18:1(9Z)/18:1(9Z)) + Glycerol 3-phosphate => PGP(18:1(9Z)/18:1(9Z)) + Cytidine monophosphate
CDP-DG(18:1(9Z)/18:1(11Z)) + Glycerol 3-phosphate => PGP(18:1(9Z)/18:1(11Z)) + Cytidine monophosphate
CDP-DG(18:1(9Z)/18:2(9Z,12Z)) + Glycerol 3-phosphate => PGP(18:1(9Z)/18:2(9Z,12Z)) + Cytidine monophosphate
CDP-DG(18:1(9Z)/18:3(6Z,9Z,12Z)) + Glycerol 3-phosphate => PGP(18:1(9Z)/18:3(6Z,9Z,12Z)) + Cytidine monophosphate
CDP-DG(18:1(9Z)/18:3(9Z,12Z,15Z)) + Glycerol 3-phosphate => PGP(18:1(9Z)/18:3(9Z,12Z,15Z)) + Cytidine monophosphate
CDP-DG(18:1(9Z)/20:0) + Glycerol 3-phosphate => PGP(18:1(9Z)/20:0) + Cytidine monophosphate
CDP-DG(18:1(9Z)/20:1(11Z)) + Glycerol 3-phosphate => PGP(18:1(9Z)/20:1(11Z)) + Cytidine monophosphate
CDP-DG(18:1(9Z)/20:1(13Z)) + Glycerol 3-phosphate => PGP(18:1(9Z)/20:1(13Z)) + Cytidine monophosphate
CDP-DG(18:1(9Z)/22:0) + Glycerol 3-phosphate => PGP(18:1(9Z)/22:0) + Cytidine monophosphate
CDP-DG(18:1(9Z)/22:1(13Z)) + Glycerol 3-phosphate => PGP(18:1(9Z)/22:1(13Z)) + Cytidine monophosphate
CDP-DG(18:1(11Z)/18:1(11Z)) + Glycerol 3-phosphate => PGP(18:1(11Z)/18:1(11Z)) + Cytidine monophosphate
CDP-DG(18:1(11Z)/18:2(9Z,12Z)) + Glycerol 3-phosphate => PGP(18:1(11Z)/18:2(9Z,12Z)) + Cytidine monophosphate
CDP-DG(18:1(11Z)/18:3(6Z,9Z,12Z)) + Glycerol 3-phosphate => PGP(18:1(11Z)/18:3(6Z,9Z,12Z)) + Cytidine monophosphate
CDP-DG(18:1(11Z)/18:3(9Z,12Z,15Z)) + Glycerol 3-phosphate => PGP(18:1(11Z)/18:3(9Z,12Z,15Z)) + Cytidine monophosphate
CDP-DG(18:1(11Z)/20:0) + Glycerol 3-phosphate => PGP(18:1(11Z)/20:0) + Cytidine monophosphate
CDP-DG(18:1(11Z)/20:1(11Z)) + Glycerol 3-phosphate => PGP(18:1(11Z)/20:1(11Z)) + Cytidine monophosphate
CDP-DG(18:1(11Z)/20:1(13Z)) + Glycerol 3-phosphate => PGP(18:1(11Z)/20:1(13Z)) + Cytidine monophosphate
CDP-DG(18:1(11Z)/22:0) + Glycerol 3-phosphate => PGP(18:1(11Z)/22:0) + Cytidine monophosphate
CDP-DG(18:1(11Z)/22:1(13Z)) + Glycerol 3-phosphate => PGP(18:1(11Z)/22:1(13Z)) + Cytidine monophosphate
CDP-DG(18:2(9Z,12Z)/18:2(9Z,12Z)) + Glycerol 3-phosphate => PGP(18:2(9Z,12Z)/18:2(9Z,12Z)) + Cytidine monophosphate
CDP-DG(18:2(9Z,12Z)/18:3(6Z,9Z,12Z)) + Glycerol 3-phosphate => PGP(18:2(9Z,12Z)/18:3(6Z,9Z,12Z)) + Cytidine monophosphate
CDP-DG(18:2(9Z,12Z)/18:3(9Z,12Z,15Z)) + Glycerol 3-phosphate => PGP(18:2(9Z,12Z)/18:3(9Z,12Z,15Z)) + Cytidine monophosphate
CDP-DG(18:2(9Z,12Z)/20:0) + Glycerol 3-phosphate => PGP(18:2(9Z,12Z)/20:0) + Cytidine monophosphate
CDP-DG(18:2(9Z,12Z)/20:1(11Z)) + Glycerol 3-phosphate => PGP(18:2(9Z,12Z)/20:1(11Z)) + Cytidine monophosphate
CDP-DG(18:2(9Z,12Z)/20:1(13Z)) + Glycerol 3-phosphate => PGP(18:2(9Z,12Z)/20:1(13Z)) + Cytidine monophosphate
CDP-DG(18:2(9Z,12Z)/22:0) + Glycerol 3-phosphate => PGP(18:2(9Z,12Z)/22:0) + Cytidine monophosphate
CDP-DG(18:2(9Z,12Z)/22:1(13Z)) + Glycerol 3-phosphate => PGP(18:2(9Z,12Z)/22:1(13Z)) + Cytidine monophosphate
CDP-DG(18:3(6Z,9Z,12Z)/18:3(6Z,9Z,12Z)) + Glycerol 3-phosphate => PGP(18:3(6Z,9Z,12Z)/18:3(6Z,9Z,12Z)) + Cytidine monophosphate
CDP-DG(18:3(6Z,9Z,12Z)/18:3(9Z,12Z,15Z)) + Glycerol 3-phosphate => PGP(18:3(6Z,9Z,12Z)/18:3(9Z,12Z,15Z)) + Cytidine monophosphate
CDP-DG(18:3(6Z,9Z,12Z)/20:0) + Glycerol 3-phosphate => PGP(18:3(6Z,9Z,12Z)/20:0) + Cytidine monophosphate
CDP-DG(18:3(6Z,9Z,12Z)/20:1(11Z)) + Glycerol 3-phosphate => PGP(18:3(6Z,9Z,12Z)/20:1(11Z)) + Cytidine monophosphate
CDP-DG(18:3(6Z,9Z,12Z)/20:1(13Z)) + Glycerol 3-phosphate => PGP(18:3(6Z,9Z,12Z)/20:1(13Z)) + Cytidine monophosphate
CDP-DG(18:3(6Z,9Z,12Z)/22:0) + Glycerol 3-phosphate => PGP(18:3(6Z,9Z,12Z)/22:0) + Cytidine monophosphate
CDP-DG(18:3(6Z,9Z,12Z)/22:1(13Z)) + Glycerol 3-phosphate => PGP(18:3(6Z,9Z,12Z)/22:1(13Z)) + Cytidine monophosphate
CDP-DG(18:3(9Z,12Z,15Z)/18:3(9Z,12Z,15Z)) + Glycerol 3-phosphate => PGP(18:3(9Z,12Z,15Z)/18:3(9Z,12Z,15Z)) + Cytidine monophosphate
CDP-DG(18:3(9Z,12Z,15Z)/20:0) + Glycerol 3-phosphate => PGP(18:3(9Z,12Z,15Z)/20:0) + Cytidine monophosphate
CDP-DG(18:3(9Z,12Z,15Z)/20:1(11Z)) + Glycerol 3-phosphate => PGP(18:3(9Z,12Z,15Z)/20:1(11Z)) + Cytidine monophosphate
CDP-DG(18:3(9Z,12Z,15Z)/20:1(13Z)) + Glycerol 3-phosphate => PGP(18:3(9Z,12Z,15Z)/20:1(13Z)) + Cytidine monophosphate
CDP-DG(18:3(9Z,12Z,15Z)/22:0) + Glycerol 3-phosphate => PGP(18:3(9Z,12Z,15Z)/22:0) + Cytidine monophosphate
CDP-DG(18:3(9Z,12Z,15Z)/22:1(13Z)) + Glycerol 3-phosphate => PGP(18:3(9Z,12Z,15Z)/22:1(13Z)) + Cytidine monophosphate
CDP-DG(20:0/20:0) + Glycerol 3-phosphate => PGP(20:0/20:0) + Cytidine monophosphate
CDP-DG(20:0/20:1(11Z)) + Glycerol 3-phosphate => PGP(20:0/20:1(11Z)) + Cytidine monophosphate
CDP-DG(20:0/20:1(13Z)) + Glycerol 3-phosphate => PGP(20:0/20:1(13Z)) + Cytidine monophosphate
CDP-DG(20:0/22:0) + Glycerol 3-phosphate => PGP(20:0/22:0) + Cytidine monophosphate
CDP-DG(20:0/22:1(13Z)) + Glycerol 3-phosphate => PGP(20:0/22:1(13Z)) + Cytidine monophosphate
CDP-DG(20:1(11Z)/20:1(11Z)) + Glycerol 3-phosphate => PGP(20:1(11Z)/20:1(11Z)) + Cytidine monophosphate
CDP-DG(20:1(11Z)/20:1(13Z)) + Glycerol 3-phosphate => PGP(20:1(11Z)/20:1(13Z)) + Cytidine monophosphate
CDP-DG(20:1(11Z)/22:0) + Glycerol 3-phosphate => PGP(20:1(11Z)/22:0) + Cytidine monophosphate
CDP-DG(20:1(11Z)/22:1(13Z)) + Glycerol 3-phosphate => PGP(20:1(11Z)/22:1(13Z)) + Cytidine monophosphate
CDP-DG(20:1(13Z)/20:1(13Z)) + Glycerol 3-phosphate => PGP(20:1(13Z)/20:1(13Z)) + Cytidine monophosphate
CDP-DG(20:1(13Z)/22:0) + Glycerol 3-phosphate => PGP(20:1(13Z)/22:0) + Cytidine monophosphate
CDP-DG(20:1(13Z)/22:1(13Z)) + Glycerol 3-phosphate => PGP(20:1(13Z)/22:1(13Z)) + Cytidine monophosphate
CDP-DG(22:0/22:0) + Glycerol 3-phosphate => PGP(22:0/22:0) + Cytidine monophosphate
CDP-DG(22:0/22:1(13Z)) + Glycerol 3-phosphate => PGP(22:0/22:1(13Z)) + Cytidine monophosphate
CDP-DG(22:1(13Z)/22:1(13Z)) + Glycerol 3-phosphate => PGP(22:1(13Z)/22:1(13Z)) + Cytidine monophosphate

Function:
Catalyzes the committed step to the synthesis of the acidic phospholipids. Transfers specifically a phosphatidyl group from CDP-diacylglycerol to glycerol-3-phosphate to form phosphatidylglycerophosphate. Cannot catalyze the phosphatidyl group transfer to inositol, serine, choline or phosphatidylglycerol. Possesses high activity with CDP-dipalmitoylglycerol and low activity with CDP-dioleoylglycerol.

Enzyme or complex: CDP-diacylglycerol--glycerol-3-phosphate 3-phosphatidyltransferase (CDP-diacylglycerol--glycerol-3-phosphate 3-phosphatidyltransferase 1, chloroplastic, PGPS1, UniProt O80952)